Glycolysis / Gluconeogenesis in Clostridioides difficile CF5
Subsystem of 699036.5 (emmamglass/PATHGENN), a genome-scale metabolic model of Clostridioides difficile CF5. It holds 33 reactions and 72 genes.
The model file names no subsystems; reactions are grouped by the subsystem or pathway that their identifiers have in BiGG, VMH, KEGG or MetaCyc, so a group may be only a fragment of its pathway.
Identifiers like mtim:DIR46_18455 are KEGG genes, often of other species, which seem to stand in for this genome's matching genes.

1. ATP:alpha-D-glucose 6-phosphotransferase (rxn38359_c), EC 2.7.1.1, 2.7.1.2
   ALPHA-D-GLUCOSE + ATP <-> 6-O-phosphonato-alpha-D-glucopyranose + ADP + H+  (cytosol)
   Genes: mtim:DIR46_18455 or plw:D5F53_09795 or tki:TKV_c10940 or aqt:FN924_15425 or mfla:GO485_10425 or bce:BC0441 or myl:C3E77_01360 or cdf:CD630_24590 or pnr:AT302_01195 or upv:EJN92_03410

2. Protein-N(pai)-phosphohistidine:sugar N(pai)-phosphotransferase (rxn15363_c), EC 2.7.1.69
   Protein N-pros-phosphohistidine + ALPHA-D-GLUCOSE <-> Protein histidine + 6-O-phosphonato-alpha-D-glucopyranose  (cytosol)
   Genes: cdf:CD630_13360 or cdf:CD630_26670 or vta:B1055 or cdf:CD630_31030 or pdc:CDIF630_03341 or cdf:CD630_30300 or cdf:CD630_25100 or cdc:CD196_2357 or cdf:CD630_30270

3. Protein-N(pai)-phosphohistidine:sugar N(pai)-phosphotransferase (rxn06860_c), EC 2.7.1.69
   Ursin + Protein N-pros-phosphohistidine <-> Arbutin-6P + Protein histidine  (cytosol)
   Genes: sod:Sant_P0089 or cdf:CD630_31030 or pdc:CDIF630_03341 or cdc:CD196_2357 or cdf:CD630_30270

4. Arbutin 6-phosphate glucohydrolase (rxn03481_c), EC 3.2.1.86
   Arbutin-6P + H2O <-> Quinol + beta-D-Glucose 6-phosphate  (cytosol)
   Genes: cdf:CD630_08180 or cdf:CD630_31240 or cdf:CD630_30950 or cdc:CD196_2731 or cdc:CD196_0374 or pdc:CDIF630_03362 or cdf:CD630_31360 or cdf:CD630_31150 or cdc:CD196_2927

5. Glucokinase (rxn33404_c), EC 2.7.1.1, 2.7.1.2
   beta-D-Glucose + ATP <-> beta-D-Glucose 6-phosphate + ADP + H+  (cytosol)
   Genes: mtim:DIR46_18455 or plw:D5F53_09795 or tki:TKV_c10940 or aqt:FN924_15425 or mfla:GO485_10425 or bce:BC0441 or myl:C3E77_01360 or cdf:CD630_24590 or pnr:AT302_01195 or upv:EJN92_03410

6. Salicin 6-phosphate glucohydrolase (rxn03482_c), EC 3.2.1.86
   Salicin-6P + H2O <-> Saligenin + beta-D-Glucose 6-phosphate  (cytosol)
   Genes: cdf:CD630_08180 or cdf:CD630_31240 or cdf:CD630_30950 or cdc:CD196_2731 or cdc:CD196_0374 or pdc:CDIF630_03362 or cdf:CD630_31360 or cdf:CD630_31150 or cdc:CD196_2927

7. Glucose-6-Phosphate Isomerase (rxn34220_c), EC 5.1.3.15, 5.3.1.9
   D-glucose-6-phosphate <-> beta-D-Glucose 6-phosphate  (cytosol)
   Genes: cdf:CD630_32850

8. Glucose-6-Phosphate Isomerase (rxn33486_c), EC 5.3.1.9
   beta-D-Glucose 6-phosphate <-> D-fructose-6-phosphate  (cytosol)
   Genes: cdf:CD630_32850

9. Protein-N(pai)-phosphohistidine:sugar N(pai)-phosphotransferase (rxn06678_c), EC 2.7.1.69
   Salicin + Protein N-pros-phosphohistidine <-> Salicin-6P + Protein histidine  (cytosol)
   Genes: sod:Sant_P0089 or cdf:CD630_31030 or pdc:CDIF630_03341 or cdc:CD196_2357 or cdf:CD630_30270

10. RXN-6182 (rxn38399_c), EC 5.3.1.9
   6-O-phosphonato-alpha-D-glucopyranose <-> 6-O-phosphonato-beta-D-fructofuranose  (cytosol)
   Genes: cdf:CD630_32850

11. 6-phosphofructokinase (rxn38004_c), EC 2.7.1.11
   ATP + 6-O-phosphonato-beta-D-fructofuranose <-> ADP + H+ + 1,6-di-O-phosphonato-beta-D-fructofuranose  (cytosol)
   Genes: cdf:CD630_33950 or cdf:CD630_31100 or pdc:CDIF630_03359

12. 1,6-Diphosphofructose aldolase (rxn38097_c), EC 4.1.2.13
   1,6-di-O-phosphonato-beta-D-fructofuranose <-> Glycerone-phosphate + Glyceraldehyde3-phosphate  (cytosol)
   Genes: cdf:CD630_31350 or cdc:CD196_0388

13. Triosephosphate Isomerase (rxn33035_c), EC 5.3.1.1
   Glyceraldehyde3-phosphate <-> Glycerone-phosphate  (cytosol)
   Genes: cdf:CD630_31720

14. D-glyceraldehyde 3-phosphate:NADP+ oxidoreductase (rxn00779_c), EC 1.2.1.9
   H2O + NADP + Glyceraldehyde3-phosphate <-> NADPH + 2 H+ + 3-Phosphoglycerate  (cytosol)
   Genes: cdc:CD196_0524

15. 2-Phospho-D-glycerate 2,3-phosphomutase (rxn35234_c), EC 5.4.2.1, 5.4.2.11, 5.4.2.12
   3-Phosphoglycerate <-> 2-Phospho-D-glycerate  (cytosol)
   Genes: cdf:CD630_31710

16. 14-3-2-protein (rxn37953_c), EC 4.2.1.11
   2-Phospho-D-glycerate <-> H2O + Phosphoenolpyruvate  (cytosol)
   Genes: cdf:CD630_31700

17. ATP:pyruvate 2-O-phosphotransferase (rxn35242_c), EC 2.7.1.40
   ADP + Phosphoenolpyruvate + H+ <-> ATP + Pyruvate  (cytosol)
   Genes: cdc:CD196_3170

18. pyruvate dehydrogenase E1 component alpha subunit (rxn31361_c), EC 1.2.4.1, 2.2.1.6, 4.1.1.1
   Pyruvate + TPP + H+ -> 2-Hydroxyethyl-ThPP + CO2  (cytosol)
   Genes: scp:HMPREF0833_10513 or cdc:CD196_1437 or lgo:JCM16774_1759

19. 2-(alpha-Hydroxyethyl)thiamine diphosphate:lipoamide (rxn34254_c), EC 1.2.4.1
   Lipoamide + 2-Hydroxyethyl-ThPP <-> TPP + S-Acetyldihydrolipoamide  (cytosol)
   Genes: scp:HMPREF0833_10513 or lgo:JCM16774_1759

20. DIHYDLIPACETRANS-RXN (rxn38077_c), EC 2.3.1.12
   Acetyl-CoA + Dihydrolipoamide <-> CoA + S-Acetyldihydrolipoamide  (cytosol)
   Genes: cdf:CD630_00380 or dor:Desor_4331

21. (S)-Lactate:NAD+ oxidoreductase (rxn34240_c), EC 1.1.1.27
   L-Lactate + NAD <-> NADH + Pyruvate + H+  (cytosol)
   Genes: cdf:CD630_21640

22. pyruvate synthase (rxn35453_c), EC 1.2.7.-, 1.2.7.1
   CoA + Pyruvate + 2 Oxidizedferredoxin <-> CO2 + Acetyl-CoA + H+ + 2 Reducedferredoxin  (cytosol)
   Genes: cdf:CD630_01160 or pdc:CDIF630_02670 or pdc:CDIF630_02431 or pdc:CDIF630_02671 or cdf:CD630_26820 or pfu:PF1771 or cdf:CD630_01170 or cdf:CD630_21980

23. Acetate--Coa Ligase (Adp-Forming) (rxn31758_c), EC 6.2.1.13
   ATP + CoA + Acetate <-> ADP + Phosphate + Acetyl-CoA  (cytosol)
   Genes: tgg:A3K92_07265

24. Gtp:Oxaloacetate Carboxy-Lyase (Adding Gtp;Phosphoenolpyruvate-Forming) (rxn00305_c), EC 4.1.1.32
   Oxaloacetate + GTP <-> CO2 + GDP + Phosphoenolpyruvate  (cytosol)
   Genes: tbm:BK010_04020

25. 3-PGK (rxn38257_c), EC 2.7.2.3
   ATP + 3-Phosphoglycerate <-> ADP + 1,3-Bisphospho-D-glycerate  (cytosol)
   Genes: dsd:GD606_04755 or cdf:CD630_31730

26. 3-phosphoglyceraldehyde dehydrogenase (rxn38113_c), EC 1.2.1.12, 1.2.1.59
   NAD + Phosphate + Glyceraldehyde3-phosphate <-> 1,3-Bisphospho-D-glycerate + NADH + H+  (cytosol)
   Genes: cdf:CD630_31740 or pdc:CDIF630_01964

27. D-fructose 1,6-diphosphatase (rxn30665_c), EC 3.1.3.11
   H2O + 1,6-di-O-phosphonato-beta-D-fructofuranose <-> Phosphate + 6-O-phosphonato-beta-D-fructofuranose  (cytosol)
   Genes: cdf:CD630_11910

28. ALCOHOL-DEHYDROG-RXN (rxn38034_c), EC 1.1.1.1, 1.1.1.71
   Ethanol + NAD <-> Acetaldehyde + NADH + H+  (cytosol)
   Genes: toc:Toce_0214 or cdf:CD630_03340 or pdc:CDIF630_03291 or pdc:CDIF630_03250

29. Aldehyde Dehydrogenase, Putative (Aldh) (rxn31362_c), EC 1.2.1.3, 1.2.1.5
   H2O + NAD + Acetaldehyde <-> NADH + Acetate + 2 H+  (cytosol)
   Genes: cdc:CD196_2070

30. Enzyme N6-(Dihydrolipoyl)Lysine:Nad+ Oxidoreductase; Dihydrolipoyl Dehydrogenase (rxn31329_c), EC 1.8.1.4
   Dihydrolipoamide-E + NAD <-> Enzyme N6-(lipoyl)lysine + NADH + H+  (cytosol)
   Genes: cdc:CD196_0040 or cdf:CD630_07230

31. Aldose 1-epimerase (rxn34185_c), EC 5.1.3.3
   D-Glucose <-> beta-D-Glucose  (cytosol)
   Genes: synp:Syn7502_02178

32. Phosphoglucomutase (rxn33867_c), EC 5.4.2.2, 5.4.2.5
   Glucose-1-phosphate <-> D-glucose-6-phosphate  (cytosol)
   Genes: salx:SALLE_v1c03860 or cdf:CD630_27800 or cdf:CD630_15770

33. Itp:Oxaloacetate Carboxy-Lyase (Adding Itp; Phosphoenolpyruvate-Forming) (rxn00519_c), EC 4.1.1.32
   Oxaloacetate + ITP -> CO2 + Phosphoenolpyruvate + IDP  (cytosol)
   Genes: tbm:BK010_04020

Genes: cdf:CD630_31710, mtim:DIR46_18455, plw:D5F53_09795, tki:TKV_c10940, aqt:FN924_15425, mfla:GO485_10425, bce:BC0441, myl:C3E77_01360, cdf:CD630_24590, pnr:AT302_01195, upv:EJN92_03410, cdf:CD630_31350, cdc:CD196_0388, cdc:CD196_0524, scp:HMPREF0833_10513, cdc:CD196_1437, lgo:JCM16774_1759, cdf:CD630_33950, cdf:CD630_31100, pdc:CDIF630_03359, cdf:CD630_21640, toc:Toce_0214, cdf:CD630_03340, pdc:CDIF630_03291, pdc:CDIF630_03250, cdf:CD630_31700, cdf:CD630_01160, pdc:CDIF630_02670, pdc:CDIF630_02431, pdc:CDIF630_02671, cdf:CD630_26820, pfu:PF1771, cdf:CD630_01170, cdf:CD630_21980, cdc:CD196_0040, cdf:CD630_07230, cdf:CD630_13360, cdf:CD630_26670, vta:B1055, cdf:CD630_31030, pdc:CDIF630_03341, cdf:CD630_30300, cdf:CD630_25100, cdc:CD196_2357, cdf:CD630_30270, cdf:CD630_00380, dor:Desor_4331, sod:Sant_P0089, cdf:CD630_31740, pdc:CDIF630_01964, cdf:CD630_08180, cdf:CD630_31240, cdf:CD630_30950, cdc:CD196_2731, cdc:CD196_0374, pdc:CDIF630_03362, cdf:CD630_31360, cdf:CD630_31150, cdc:CD196_2927, cdc:CD196_3170, cdf:CD630_31720, tgg:A3K92_07265, dsd:GD606_04755, cdf:CD630_31730, synp:Syn7502_02178, salx:SALLE_v1c03860, cdf:CD630_27800, cdf:CD630_15770, tbm:BK010_04020, cdf:CD630_11910, cdf:CD630_32850, cdc:CD196_2070